Alanine and Aspartate Metabolism in Pantoea agglomerans C410P1
Subsystem of EMBL GEMs Pantoea agglomerans C410P1, a genome-scale metabolic model of Pantoea agglomerans C410P1. It holds 8 reactions and 14 genes.
The model file names no subsystems; reactions are grouped by the subsystem or pathway that their identifiers have in BiGG, VMH, KEGG or MetaCyc, so a group may be only a fragment of its pathway.

- L-Alanine ⇌ D-Alanine in the cytosol. Alanine racemase (EC 5.1.1.1), encoded by WP_069026358.1.
- D-Alanine + FAD + H2O → FADH2 + Ammonium + Pyruvate in the cytosol. D-Amino acid dehydrogenase (EC 1.4.99.1), encoded by WP_022625557.1.
- 2-Oxoglutarate + L-Alanine ⇌ L-Glutamate + Pyruvate in the cytosol. L-alanine transaminase (EC 2.6.1.2), encoded by I6L77_RS08305 [WP_010258051_1] or WP_033744233.1 or WP_069025622.1.
- 2-Oxoglutarate + L-Aspartate ⇌ L-Glutamate + Oxaloacetate in the cytosol. Aspartate transaminase (EC 2.6.1.1), encoded by WP_010671605.1 or WP_064704542.1 or WP_069025234.1 or WP_069026023.1.
- L-Asparagine + H2O → L-Aspartate + Ammonium in the periplasm. L-asparaginase (EC 3.5.1.38), encoded by ansA [WP_010260629_1].
- L-Asparagine + H2O → L-Aspartate + Ammonium in the cytosol. L-asparaginase (EC 3.5.1.38), encoded by I6L77_RS15110 [WP_010254371_1] or ansA [WP_010260629_1].
- L-Aspartate + ATP + L-Glutamine + H2O → AMP + L-Asparagine + L-Glutamate + H+ + Diphosphate in the cytosol. Asparagine synthase (glutamine-hydrolysing) (EC 6.3.5.4), encoded by WP_031592223.1 or WP_069027065.1.
- L-Aspartate → Fumarate + Ammonium in the cytosol. L-aspartase (EC 4.3.1.1), encoded by aspA [WP_010251996_1].